Pathway: Metabolic pathways - Natranaerofaba carboxydovora (part 1 of 5)
KEGG pathway ncd01100
Organism: Natranaerofaba carboxydovora (Prokaryotes > Bacteria > Clostridia > Natranaerofaba)
Genes are placed on KEGG's reference pathway by orthology. The organism may not use every step.
Class: Pathway map

Fatty acid biosynthesis, elongation (module M00083, complete in this genome)
Step 1: Acetyl-[acyl-carrier protein] + Malonyl-[acyl-carrier protein] <=> Acetoacetyl-[acp]. Acetyl-[acyl-carrier protein] + Malonyl-[acyl-carrier protein] <=> Acetoacetyl-[acp] + CO2 + Acyl-carrier protein (R04355, EC 2.3.1.179). Catalysed by 3-oxoacyl-[acyl-carrier-protein] synthase II: fabF (ACONDI_00880).
Step 2: Acetoacetyl-[acp] <=> (3R)-3-Hydroxybutanoyl-[acyl-carrier protein]. (3R)-3-Hydroxybutanoyl-[acyl-carrier protein] + NADP+ <=> Acetoacetyl-[acp] + NADPH + H+ (R04533, EC 1.1.1.100). Catalysed by 3-oxoacyl-[acyl-carrier protein] reductase: fabG2 (ACONDI_00106), fabG_2 (ACONDI_00878), fabG_4 (ACONDI_01715).
Step 3: (3R)-3-Hydroxybutanoyl-[acyl-carrier protein] <=> But-2-enoyl-[acyl-carrier protein]. (3R)-3-Hydroxybutanoyl-[acyl-carrier protein] <=> But-2-enoyl-[acyl-carrier protein] + H2O (R04428, EC 4.2.1.59). Catalysed by 3-hydroxyacyl-[acyl-carrier-protein] dehydratase: fabZ (ACONDI_02660).
Step 4: But-2-enoyl-[acyl-carrier protein] <=> Butyryl-[acp]. Butyryl-[acp] + NAD+ <=> But-2-enoyl-[acyl-carrier protein] + NADH + H+ (R04429, EC 1.3.1.9). Catalysed by enoyl-[acyl-carrier protein] reductase II: ACONDI_00876.
Step 5: Butyryl-[acp] + Malonyl-[acyl-carrier protein] <=> 3-Oxohexanoyl-[acp]. Butyryl-[acp] + Malonyl-[acyl-carrier protein] <=> 3-Oxohexanoyl-[acp] + CO2 + Acyl-carrier protein (R04952, EC 2.3.1.179). Catalysed by 3-oxoacyl-[acyl-carrier-protein] synthase II: fabF.
Step 6: 3-Oxohexanoyl-[acp] <=> (3R)-3-Hydroxyhexanoyl-[acyl-carrier protein]. (3R)-3-Hydroxyhexanoyl-[acyl-carrier protein] + NADP+ <=> 3-Oxohexanoyl-[acp] + NADPH + H+ (R04953, EC 1.1.1.100). Catalysed by 3-oxoacyl-[acyl-carrier protein] reductase: fabG2, fabG_2, fabG_4.
Step 7: (3R)-3-Hydroxyhexanoyl-[acyl-carrier protein] <=> trans-Hex-2-enoyl-[acp]. (3R)-3-Hydroxyhexanoyl-[acyl-carrier protein] <=> trans-Hex-2-enoyl-[acp] + H2O (R04954, EC 4.2.1.59). Catalysed by 3-hydroxyacyl-[acyl-carrier-protein] dehydratase: fabZ.
Step 8: trans-Hex-2-enoyl-[acp] <=> Hexanoyl-[acp]. Hexanoyl-[acp] + NAD+ <=> trans-Hex-2-enoyl-[acp] + NADH + H+ (R04955, EC 1.3.1.9). Catalysed by enoyl-[acyl-carrier protein] reductase II: ACONDI_00876.
Step 9: Hexanoyl-[acp] + Malonyl-[acyl-carrier protein] <=> 3-Oxooctanoyl-[acp]. Hexanoyl-[acp] + Malonyl-[acyl-carrier protein] <=> 3-Oxooctanoyl-[acp] + CO2 + Acyl-carrier protein (R04957, EC 2.3.1.179). Catalysed by 3-oxoacyl-[acyl-carrier-protein] synthase II: fabF.
Step 10: 3-Oxooctanoyl-[acp] <=> (3R)-3-Hydroxyoctanoyl-[acyl-carrier protein]. (3R)-3-Hydroxyoctanoyl-[acyl-carrier protein] + NADP+ <=> 3-Oxooctanoyl-[acp] + NADPH + H+ (R04536, EC 1.1.1.100). Catalysed by 3-oxoacyl-[acyl-carrier protein] reductase: fabG2, fabG_2, fabG_4.
Step 11: (3R)-3-Hydroxyoctanoyl-[acyl-carrier protein] <=> trans-Oct-2-enoyl-[acp]. (3R)-3-Hydroxyoctanoyl-[acyl-carrier protein] <=> trans-Oct-2-enoyl-[acp] + H2O (R04537, EC 4.2.1.59). Catalysed by 3-hydroxyacyl-[acyl-carrier-protein] dehydratase: fabZ.
Step 12: trans-Oct-2-enoyl-[acp] <=> Octanoyl-[acp]. Octanoyl-[acp] + NAD+ <=> trans-Oct-2-enoyl-[acp] + NADH + H+ (R04958, EC 1.3.1.9). Catalysed by enoyl-[acyl-carrier protein] reductase II: ACONDI_00876.
Step 13: Octanoyl-[acp] + Malonyl-[acyl-carrier protein] <=> 3-Oxodecanoyl-[acp]. Octanoyl-[acp] + Malonyl-[acyl-carrier protein] <=> 3-Oxodecanoyl-[acp] + CO2 + Acyl-carrier protein (R04960, EC 2.3.1.179). Catalysed by 3-oxoacyl-[acyl-carrier-protein] synthase II: fabF.
Step 14: 3-Oxodecanoyl-[acp] <=> (3R)-3-Hydroxydecanoyl-[acyl-carrier protein]. (3R)-3-Hydroxydecanoyl-[acyl-carrier protein] + NADP+ <=> 3-Oxodecanoyl-[acp] + NADPH (R04534, EC 1.1.1.100). Catalysed by 3-oxoacyl-[acyl-carrier protein] reductase: fabG2, fabG_2, fabG_4.
Step 15: (3R)-3-Hydroxydecanoyl-[acyl-carrier protein] <=> trans-Dec-2-enoyl-[acp]. (3R)-3-Hydroxydecanoyl-[acyl-carrier protein] <=> trans-Dec-2-enoyl-[acp] + H2O (R04535, EC 4.2.1.59). Catalysed by 3-hydroxyacyl-[acyl-carrier-protein] dehydratase: fabZ.
Step 16: trans-Dec-2-enoyl-[acp] <=> Decanoyl-[acp]. Decanoyl-[acp] + NAD+ <=> trans-Dec-2-enoyl-[acp] + NADH + H+ (R04961, EC 1.3.1.9). Catalysed by enoyl-[acyl-carrier protein] reductase II: ACONDI_00876.
Step 17: Decanoyl-[acp] + Malonyl-[acyl-carrier protein] <=> 3-Oxododecanoyl-[acp]. Decanoyl-[acp] + Malonyl-[acyl-carrier protein] <=> 3-Oxododecanoyl-[acp] + CO2 + Acyl-carrier protein (R04963, EC 2.3.1.179). Catalysed by 3-oxoacyl-[acyl-carrier-protein] synthase II: fabF.
Step 18: 3-Oxododecanoyl-[acp] <=> (3R)-3-Hydroxydodecanoyl-[acyl-carrier protein]. (3R)-3-Hydroxydodecanoyl-[acyl-carrier protein] + NADP+ <=> 3-Oxododecanoyl-[acp] + NADPH + H+ (R04964, EC 1.1.1.100). Catalysed by 3-oxoacyl-[acyl-carrier protein] reductase: fabG2, fabG_2, fabG_4.
Step 19: (3R)-3-Hydroxydodecanoyl-[acyl-carrier protein] <=> trans-Dodec-2-enoyl-[acp]. (3R)-3-Hydroxydodecanoyl-[acyl-carrier protein] <=> trans-Dodec-2-enoyl-[acp] + H2O (R04965, EC 4.2.1.59). Catalysed by 3-hydroxyacyl-[acyl-carrier-protein] dehydratase: fabZ.
Step 20: trans-Dodec-2-enoyl-[acp] <=> Dodecanoyl-[acyl-carrier protein]. Dodecanoyl-[acyl-carrier protein] + NAD+ <=> trans-Dodec-2-enoyl-[acp] + NADH + H+ (R04724, EC 1.3.1.9). Catalysed by enoyl-[acyl-carrier protein] reductase II: ACONDI_00876.
Step 21: Dodecanoyl-[acyl-carrier protein] + Malonyl-[acyl-carrier protein] <=> 3-Oxotetradecanoyl-[acp]. Dodecanoyl-[acyl-carrier protein] + Malonyl-[acyl-carrier protein] <=> 3-Oxotetradecanoyl-[acp] + CO2 + Acyl-carrier protein (R04726, EC 2.3.1.179). Catalysed by 3-oxoacyl-[acyl-carrier-protein] synthase II: fabF.
Step 22: 3-Oxotetradecanoyl-[acp] <=> (3R)-3-Hydroxytetradecanoyl-[acyl-carrier protein]. (3R)-3-Hydroxytetradecanoyl-[acyl-carrier protein] + NADP+ <=> 3-Oxotetradecanoyl-[acp] + NADPH + H+ (R04566, EC 1.1.1.100). Catalysed by 3-oxoacyl-[acyl-carrier protein] reductase: fabG2, fabG_2, fabG_4.
Step 23: (3R)-3-Hydroxytetradecanoyl-[acyl-carrier protein] <=> trans-Tetradec-2-enoyl-[acp]. (3R)-3-Hydroxytetradecanoyl-[acyl-carrier protein] <=> trans-Tetradec-2-enoyl-[acp] + H2O (R04568, EC 4.2.1.59). Catalysed by 3-hydroxyacyl-[acyl-carrier-protein] dehydratase: fabZ.
Step 24: trans-Tetradec-2-enoyl-[acp] <=> Tetradecanoyl-[acp]. Tetradecanoyl-[acp] + NAD+ <=> trans-Tetradec-2-enoyl-[acp] + NADH + H+ (R04966, EC 1.3.1.9). Catalysed by enoyl-[acyl-carrier protein] reductase II: ACONDI_00876.
Step 25: Tetradecanoyl-[acp] + Malonyl-[acyl-carrier protein] <=> 3-Oxohexadecanoyl-[acp]. Tetradecanoyl-[acp] + Malonyl-[acyl-carrier protein] <=> 3-Oxohexadecanoyl-[acp] + CO2 + Acyl-carrier protein (R04968, EC 2.3.1.179). Catalysed by 3-oxoacyl-[acyl-carrier-protein] synthase II: fabF.
Step 26: 3-Oxohexadecanoyl-[acp] <=> (3R)-3-Hydroxypalmitoyl-[acyl-carrier protein]. (3R)-3-Hydroxypalmitoyl-[acyl-carrier protein] + NADP+ <=> 3-Oxohexadecanoyl-[acp] + NADPH + H+ (R04543, EC 1.1.1.100). Catalysed by 3-oxoacyl-[acyl-carrier protein] reductase: fabG2, fabG_2, fabG_4.
Step 27: (3R)-3-Hydroxypalmitoyl-[acyl-carrier protein] <=> trans-Hexadec-2-enoyl-[acp]. (3R)-3-Hydroxypalmitoyl-[acyl-carrier protein] <=> trans-Hexadec-2-enoyl-[acp] + H2O (R04544, EC 4.2.1.59). Catalysed by 3-hydroxyacyl-[acyl-carrier-protein] dehydratase: fabZ.
Step 28: trans-Hexadec-2-enoyl-[acp] <=> Hexadecanoyl-[acp]. Hexadecanoyl-[acp] + NAD+ <=> trans-Hexadec-2-enoyl-[acp] + NADH + H+ (R04969, EC 1.3.1.9). Catalysed by enoyl-[acyl-carrier protein] reductase II: ACONDI_00876.

Valine/isoleucine biosynthesis, pyruvate => valine / 2-oxobutanoate => isoleucine (module M00019, complete in this genome)
Step 1: Pyruvate <=> (S)-2-Acetolactate. (S)-2-Acetolactate + CO2 <=> 2 Pyruvate (R00226, EC 2.2.1.6). Catalysed by acetolactate synthase I/II/III large subunit: ilvB (ACONDI_02820); acetolactate synthase I/III small subunit: ilvH (ACONDI_02821).
Step 2: (S)-2-Acetolactate <=> 3-Hydroxy-3-methyl-2-oxobutanoic acid (R05071, EC 1.1.1.86). Catalysed by ketol-acid reductoisomerase: ilvC (ACONDI_02822).
Step 3: 3-Hydroxy-3-methyl-2-oxobutanoic acid => (R)-2,3-Dihydroxy-3-methylbutanoate. (R)-2,3-Dihydroxy-3-methylbutanoate + NADP+ <=> 3-Hydroxy-3-methyl-2-oxobutanoic acid + NADPH + H+ (R04440, EC 1.1.1.86). Catalysed by ketol-acid reductoisomerase: ilvC.
  Alternative to steps 2-3: (S)-2-Acetolactate => (R)-2,3-Dihydroxy-3-methylbutanoate. (R)-2,3-Dihydroxy-3-methylbutanoate + NADP+ <=> (S)-2-Acetolactate + NADPH + H+ (R04439, EC 1.1.1.86). Catalysed by ketol-acid reductoisomerase: ilvC.
Step 4: (R)-2,3-Dihydroxy-3-methylbutanoate <=> 3-Methyl-2-oxobutanoic acid. (R)-2,3-Dihydroxy-3-methylbutanoate <=> 3-Methyl-2-oxobutanoic acid + H2O (R04441, EC 4.2.1.9). Catalysed by dihydroxy-acid dehydratase: ilvD (ACONDI_02195).
Step 5: 3-Methyl-2-oxobutanoic acid <=> L-Valine. L-Valine + 2-Oxoglutarate <=> 3-Methyl-2-oxobutanoic acid + L-Glutamate (R01214, EC 2.6.1.42). Catalysed by branched-chain amino acid aminotransferase: ilvE (ACONDI_02819).
Step 6: New starting compound: 2-Oxobutanoate <=> (S)-2-Aceto-2-hydroxybutanoate. Pyruvate + 2-Oxobutanoate <=> (S)-2-Aceto-2-hydroxybutanoate + CO2 (R08648, EC 2.2.1.6). Catalysed by acetolactate synthase I/II/III large subunit: ilvB; acetolactate synthase I/III small subunit: ilvH.
Step 7: (S)-2-Aceto-2-hydroxybutanoate <=> (R)-3-Hydroxy-3-methyl-2-oxopentanoate (R05069, EC 1.1.1.86). Catalysed by ketol-acid reductoisomerase: ilvC.
Step 8: (R)-3-Hydroxy-3-methyl-2-oxopentanoate => (R)-2,3-Dihydroxy-3-methylpentanoate. (R)-2,3-Dihydroxy-3-methylpentanoate + NADP+ <=> (R)-3-Hydroxy-3-methyl-2-oxopentanoate + NADPH + H+ (R05068, EC 1.1.1.86). Catalysed by ketol-acid reductoisomerase: ilvC.
Step 9: (R)-2,3-Dihydroxy-3-methylpentanoate <=> (S)-3-Methyl-2-oxopentanoic acid. (R)-2,3-Dihydroxy-3-methylpentanoate <=> (S)-3-Methyl-2-oxopentanoic acid + H2O (R05070, EC 4.2.1.9). Catalysed by dihydroxy-acid dehydratase: ilvD.
Step 10: (S)-3-Methyl-2-oxopentanoic acid <=> L-Isoleucine. L-Isoleucine + 2-Oxoglutarate <=> (S)-3-Methyl-2-oxopentanoic acid + L-Glutamate (R02199, EC 2.6.1.42). Catalysed by branched-chain amino acid aminotransferase: ilvE.

De novo purine biosynthesis, PRPP + glutamine => IMP (module M00048, complete in this genome)
Step 1: 5-Phospho-alpha-D-ribose 1-diphosphate + L-Glutamine <=> 5-Phosphoribosylamine. 5-Phosphoribosylamine + Diphosphate + L-Glutamate <=> L-Glutamine + 5-Phospho-alpha-D-ribose 1-diphosphate + H2O (R01072, EC 2.4.2.14). Catalysed by amidophosphoribosyltransferase: purF (ACONDI_02133).
Step 2: 5-Phosphoribosylamine <=> 5'-Phosphoribosylglycinamide. ATP + 5-Phosphoribosylamine + Glycine <=> ADP + Orthophosphate + 5'-Phosphoribosylglycinamide (R04144, EC 6.3.4.13). Catalysed by phosphoribosylamine---glycine ligase: purD (ACONDI_02129).
Step 3: 5'-Phosphoribosylglycinamide <=> 5'-Phosphoribosyl-N-formylglycinamide. 10-Formyltetrahydrofolate + 5'-Phosphoribosylglycinamide <=> Tetrahydrofolate + 5'-Phosphoribosyl-N-formylglycinamide (R04325, EC 2.1.2.2). Catalysed by phosphoribosylglycinamide formyltransferase 1: purN (ACONDI_02131).
Step 4: 5'-Phosphoribosyl-N-formylglycinamide <=> 2-(Formamido)-N1-(5'-phosphoribosyl)acetamidine. ATP + 5'-Phosphoribosyl-N-formylglycinamide + L-Glutamine + H2O <=> ADP + Orthophosphate + 2-(Formamido)-N1-(5'-phosphoribosyl)acetamidine + L-Glutamate (R04463, EC 6.3.5.3). Catalysed by phosphoribosylformylglycinamidine synthase subunit PurS: purS (ACONDI_02136); phosphoribosylformylglycinamidine synthase subunit PurQ / glutaminase: purQ (ACONDI_02135); phosphoribosylformylglycinamidine synthase subunit PurL: purL_1 (ACONDI_01328), purL_2 (ACONDI_02134).
Step 5: 2-(Formamido)-N1-(5'-phosphoribosyl)acetamidine <=> Aminoimidazole ribotide. ATP + 2-(Formamido)-N1-(5'-phosphoribosyl)acetamidine <=> ADP + Orthophosphate + Aminoimidazole ribotide (R04208, EC 6.3.3.1). Catalysed by phosphoribosylformylglycinamidine cyclo-ligase: purM (ACONDI_02132).
Step 6: Aminoimidazole ribotide <=> 5-Carboxyamino-1-(5-phospho-D-ribosyl)imidazole. ATP + Aminoimidazole ribotide + HCO3- <=> ADP + Orthophosphate + 5-Carboxyamino-1-(5-phospho-D-ribosyl)imidazole (R07404, EC 6.3.4.18). Catalysed by 5-(carboxyamino)imidazole ribonucleotide synthase: purK (ACONDI_02140).
Step 7: 5-Carboxyamino-1-(5-phospho-D-ribosyl)imidazole <=> 1-(5-Phospho-D-ribosyl)-5-amino-4-imidazolecarboxylate (R07405, EC 5.4.99.18). Catalysed by 5-(carboxyamino)imidazole ribonucleotide mutase: purE (ACONDI_02139).
Step 8: 1-(5-Phospho-D-ribosyl)-5-amino-4-imidazolecarboxylate <=> 1-(5'-Phosphoribosyl)-5-amino-4-(N-succinocarboxamide)-imidazole. ATP + 1-(5-Phospho-D-ribosyl)-5-amino-4-imidazolecarboxylate + L-Aspartate <=> ADP + Orthophosphate + 1-(5'-Phosphoribosyl)-5-amino-4-(N-succinocarboxamide)-imidazole (R04591, EC 6.3.2.6). Catalysed by phosphoribosylaminoimidazole-succinocarboxamide synthase: purC_1 (ACONDI_00599), purC_2 (ACONDI_02137).
Step 9: 1-(5'-Phosphoribosyl)-5-amino-4-(N-succinocarboxamide)-imidazole <=> 1-(5'-Phosphoribosyl)-5-amino-4-imidazolecarboxamide. 1-(5'-Phosphoribosyl)-5-amino-4-(N-succinocarboxamide)-imidazole <=> Fumarate + 1-(5'-Phosphoribosyl)-5-amino-4-imidazolecarboxamide (R04559, EC 4.3.2.2). Catalysed by adenylosuccinate lyase: purB (ACONDI_02138).
Step 10: 1-(5'-Phosphoribosyl)-5-amino-4-imidazolecarboxamide <=> 1-(5'-Phosphoribosyl)-5-formamido-4-imidazolecarboxamide. 10-Formyltetrahydrofolate + 1-(5'-Phosphoribosyl)-5-amino-4-imidazolecarboxamide <=> Tetrahydrofolate + 1-(5'-Phosphoribosyl)-5-formamido-4-imidazolecarboxamide (R04560, EC 2.1.2.3). Catalysed by phosphoribosylaminoimidazolecarboxamide formyltransferase / IMP cyclohydrolase: purH (ACONDI_02130).
Step 11: 1-(5'-Phosphoribosyl)-5-formamido-4-imidazolecarboxamide <=> IMP. IMP + H2O <=> 1-(5'-Phosphoribosyl)-5-formamido-4-imidazolecarboxamide (R01127, EC 3.5.4.10). Catalysed by phosphoribosylaminoimidazolecarboxamide formyltransferase / IMP cyclohydrolase: purH.

Glycolysis (Embden-Meyerhof pathway), glucose => pyruvate (module M00001, complete in this genome)
Step 1: alpha-D-Glucose <=> alpha-D-Glucose 6-phosphate. ATP + alpha-D-Glucose <=> ADP + alpha-D-Glucose 6-phosphate (R01786, EC 2.7.1.2). Catalysed by glucokinase: nanK (ACONDI_02543).
Step 2: alpha-D-Glucose 6-phosphate <=> D-Fructose 6-phosphate (R13199, EC 5.3.1.9). Catalysed by glucose-6-phosphate isomerase: pgi (ACONDI_02340).
Step 3: D-Fructose 6-phosphate <=> D-Fructose 1,6-bisphosphate. ATP + D-Fructose 6-phosphate <=> ADP + D-Fructose 1,6-bisphosphate (R00756, EC 2.7.1.11). Catalysed by 6-phosphofructokinase 1: pfkA (ACONDI_00336).
Step 4: D-Fructose 1,6-bisphosphate <=> Glycerone phosphate + D-Glyceraldehyde 3-phosphate (R01068, EC 4.1.2.13). Catalysed by fructose-bisphosphate aldolase, class II: fba (ACONDI_02746).
Step 5: Glycerone phosphate <=> D-Glyceraldehyde 3-phosphate. D-Glyceraldehyde 3-phosphate <=> Glycerone phosphate (R01015, EC 5.3.1.1). Catalysed by triosephosphate isomerase (TIM): tpiA (ACONDI_00182).
Step 6: D-Glyceraldehyde 3-phosphate <=> 3-Phospho-D-glyceroyl phosphate. D-Glyceraldehyde 3-phosphate + Orthophosphate + NAD+ <=> 3-Phospho-D-glyceroyl phosphate + NADH + H+ (R01061, EC 1.2.1.12). Catalysed by glyceraldehyde 3-phosphate dehydrogenase (phosphorylating): gap_1 (ACONDI_00180), gap_2 (ACONDI_02676).
Step 7: 3-Phospho-D-glyceroyl phosphate <=> 3-Phospho-D-glycerate. ATP + 3-Phospho-D-glycerate <=> ADP + 3-Phospho-D-glyceroyl phosphate (R01512, EC 2.7.2.3). Catalysed by phosphoglycerate kinase: pgk (ACONDI_00181).
Step 8: 3-Phospho-D-glycerate <=> 2-Phospho-D-glycerate. 2-Phospho-D-glycerate <=> 3-Phospho-D-glycerate (R01518, EC 5.4.2.12). Catalysed by 2,3-bisphosphoglycerate-independent phosphoglycerate mutase: gpmI (ACONDI_00183).
Step 9: 2-Phospho-D-glycerate <=> Phosphoenolpyruvate. 2-Phospho-D-glycerate <=> Phosphoenolpyruvate + H2O (R00658, EC 4.2.1.11). Catalysed by enolase 1/2/3: eno (ACONDI_00184).
Step 10: Phosphoenolpyruvate <=> Pyruvate. ATP + Pyruvate <=> ADP + Phosphoenolpyruvate (R00200, EC 2.7.1.40). Catalysed by pyruvate kinase: pyk (ACONDI_02085).

C5 isoprenoid biosynthesis, non-mevalonate pathway (module M00096, complete in this genome)
Step 1: D-Glyceraldehyde 3-phosphate + Pyruvate <=> 1-Deoxy-D-xylulose 5-phosphate. Pyruvate + D-Glyceraldehyde 3-phosphate <=> 1-Deoxy-D-xylulose 5-phosphate + CO2 (R05636, EC 2.2.1.7). Catalysed by 1-deoxy-D-xylulose-5-phosphate synthase: dxs_1 (ACONDI_01515).
Step 2: 1-Deoxy-D-xylulose 5-phosphate <=> 2-C-Methyl-D-erythritol 4-phosphate. 2-C-Methyl-D-erythritol 4-phosphate + NADP+ <=> 1-Deoxy-D-xylulose 5-phosphate + NADPH + H+ (R05688, EC 1.1.1.267). Catalysed by 1-deoxy-D-xylulose-5-phosphate reductoisomerase: dxr (ACONDI_00955).
Step 3: 2-C-Methyl-D-erythritol 4-phosphate <=> 4-(Cytidine 5'-diphospho)-2-C-methyl-D-erythritol. 2-C-Methyl-D-erythritol 4-phosphate + CTP <=> 4-(Cytidine 5'-diphospho)-2-C-methyl-D-erythritol + Diphosphate (R05633, EC 2.7.7.60). Catalysed by 2-C-methyl-D-erythritol 4-phosphate cytidylyltransferase: ispD (ACONDI_02992).
Step 4: 4-(Cytidine 5'-diphospho)-2-C-methyl-D-erythritol <=> 2-Phospho-4-(cytidine 5'-diphospho)-2-C-methyl-D-erythritol. 4-(Cytidine 5'-diphospho)-2-C-methyl-D-erythritol + ATP <=> 2-Phospho-4-(cytidine 5'-diphospho)-2-C-methyl-D-erythritol + ADP (R05634, EC 2.7.1.148). Catalysed by 4-diphosphocytidyl-2-C-methyl-D-erythritol kinase: ispE (ACONDI_02883).
Step 5: 2-Phospho-4-(cytidine 5'-diphospho)-2-C-methyl-D-erythritol <=> 2-C-Methyl-D-erythritol 2,4-cyclodiphosphate. 2-Phospho-4-(cytidine 5'-diphospho)-2-C-methyl-D-erythritol <=> 2-C-Methyl-D-erythritol 2,4-cyclodiphosphate + CMP (R05637, EC 4.6.1.12). Catalysed by 2-C-methyl-D-erythritol 2,4-cyclodiphosphate synthase: ispF (ACONDI_02993).
Step 6: 2-C-Methyl-D-erythritol 2,4-cyclodiphosphate <=> 1-Hydroxy-2-methyl-2-butenyl 4-diphosphate. 2-C-Methyl-D-erythritol 2,4-cyclodiphosphate + 2 Reduced ferredoxin <=> 1-Hydroxy-2-methyl-2-butenyl 4-diphosphate + H2O + 2 Oxidized ferredoxin (R08689, EC 1.17.7.1). Catalysed by (E)-4-hydroxy-3-methylbut-2-enyl-diphosphate synthase: ispG (ACONDI_00957). Alternatively: 1-Hydroxy-2-methyl-2-butenyl 4-diphosphate + H2O + Oxidized flavodoxin <=> 2-C-Methyl-D-erythritol 2,4-cyclodiphosphate + Reduced flavodoxin (R10859, EC 1.17.7.3). Catalysed by (E)-4-hydroxy-3-methylbut-2-enyl-diphosphate synthase: ispG.
Step 7: 1-Hydroxy-2-methyl-2-butenyl 4-diphosphate <=> Isopentenyl diphosphate. 1-Hydroxy-2-methyl-2-butenyl 4-diphosphate + 2 Reduced ferredoxin + 2 H+ <=> Isopentenyl diphosphate + 2 Oxidized ferredoxin + H2O (R05884, EC 1.17.7.4). Catalysed by 4-hydroxy-3-methylbut-2-en-1-yl diphosphate reductase: ypfD (ACONDI_01462).
Step 8: Isopentenyl diphosphate <=> Dimethylallyl diphosphate (R01123, EC 5.3.3.2). Catalysed by isopentenyl-diphosphate Delta-isomerase: fni (ACONDI_01461).

Lysine biosynthesis, DAP aminotransferase pathway, aspartate => lysine (module M00527, complete in this genome)
Step 1: L-Aspartate <=> 4-Phospho-L-aspartate. ATP + L-Aspartate <=> ADP + 4-Phospho-L-aspartate (R00480, EC 2.7.2.4). Catalysed by aspartate kinase: lysC_1 (ACONDI_00739), lysC_2 (ACONDI_00979), ACONDI_02487.
Step 2: 4-Phospho-L-aspartate <=> L-Aspartate 4-semialdehyde. L-Aspartate 4-semialdehyde + Orthophosphate + NADP+ <=> 4-Phospho-L-aspartate + NADPH + H+ (R02291, EC 1.2.1.11). Catalysed by aspartate-semialdehyde dehydrogenase: asd2 (ACONDI_00773).
Step 3: L-Aspartate 4-semialdehyde <=> (2S,4S)-4-Hydroxy-2,3,4,5-tetrahydrodipicolinate. L-Aspartate 4-semialdehyde + Pyruvate <=> (2S,4S)-4-Hydroxy-2,3,4,5-tetrahydrodipicolinate + H2O (R10147, EC 4.3.3.7). Catalysed by 4-hydroxy-tetrahydrodipicolinate synthase: dapA (ACONDI_00740).
Step 4: (2S,4S)-4-Hydroxy-2,3,4,5-tetrahydrodipicolinate <=> 2,3,4,5-Tetrahydrodipicolinate. 2,3,4,5-Tetrahydrodipicolinate + NAD+ + H2O <=> (2S,4S)-4-Hydroxy-2,3,4,5-tetrahydrodipicolinate + NADH + H+ (R04198, EC 1.17.1.8). Catalysed by 4-hydroxy-tetrahydrodipicolinate reductase: dapB (ACONDI_00993). Alternatively: 2,3,4,5-Tetrahydrodipicolinate + NADP+ + H2O <=> (2S,4S)-4-Hydroxy-2,3,4,5-tetrahydrodipicolinate + NADPH + H+ (R04199, EC 1.17.1.8). Catalysed by 4-hydroxy-tetrahydrodipicolinate reductase: dapB.
Step 5: 2,3,4,5-Tetrahydrodipicolinate <=> LL-2,6-Diaminoheptanedioate. LL-2,6-Diaminoheptanedioate + 2-Oxoglutarate <=> 2,3,4,5-Tetrahydrodipicolinate + L-Glutamate + H2O (R07613, EC 2.6.1.83). Catalysed by LL-diaminopimelate aminotransferase: dapL (ACONDI_00772).
Step 6: LL-2,6-Diaminoheptanedioate <=> meso-2,6-Diaminoheptanedioate (R02735, EC 5.1.1.7). Catalysed by diaminopimelate epimerase: dapF (ACONDI_00771).
Step 7: meso-2,6-Diaminoheptanedioate <=> L-Lysine. meso-2,6-Diaminoheptanedioate <=> L-Lysine + CO2 (R00451, EC 4.1.1.20). Catalysed by diaminopimelate decarboxylase: lysA (ACONDI_00770).

NAD biosynthesis, aspartate => quinolinate => NAD (module M00115, complete in this genome)
Step 1: L-Aspartate <=> Iminoaspartate. L-Aspartate + Oxygen <=> Iminoaspartate + Hydrogen peroxide (R00481, EC 1.4.3.16). Catalysed by L-aspartate oxidase: frdA_2 (ACONDI_02534). Alternatively: L-Aspartate + NAD+ <=> Iminoaspartate + NADH + H+ (R07410, EC 1.4.1.21). Catalysed by aspartate dehydrogenase: nadX (ACONDI_00004). Alternatively: L-Aspartate + NADP+ <=> Iminoaspartate + NADPH + H+ (R07407, EC 1.4.1.21). Catalysed by aspartate dehydrogenase: nadX.
Step 2: Iminoaspartate <=> Quinolinate. Quinolinate + 2 H2O + Orthophosphate <=> Iminoaspartate + Glycerone phosphate (R04292, EC 2.5.1.72). Catalysed by quinolinate synthase: nadA (ACONDI_02447).
Step 3: Quinolinate <=> Nicotinate D-ribonucleotide. Nicotinate D-ribonucleotide + Diphosphate + CO2 <=> Quinolinate + 5-Phospho-alpha-D-ribose 1-diphosphate (R03348, EC 2.4.2.19). Catalysed by nicotinate-nucleotide pyrophosphorylase (carboxylating): nadC_1 (ACONDI_02383), nadC_2 (ACONDI_02448).
Step 4: Nicotinate D-ribonucleotide <=> Deamino-NAD+. ATP + Nicotinate D-ribonucleotide <=> Diphosphate + Deamino-NAD+ (R03005, EC 2.7.7.18). Catalysed by nicotinate-nucleotide adenylyltransferase: nadD (ACONDI_00422).
Step 5: Deamino-NAD+ <=> NAD+. ATP + Deamino-NAD+ + Ammonia <=> AMP + Diphosphate + NAD+ (R00189, EC 6.3.1.5). Catalysed by NAD+ synthase: nadE_2 (ACONDI_01598). Alternatively: ATP + Deamino-NAD+ + L-Glutamine + H2O <=> AMP + Diphosphate + NAD+ + L-Glutamate (R00257, EC 6.3.5.1). Catalysed by NAD+ synthase (glutamine-hydrolysing): nadE_1 (ACONDI_01385).

UDP-MurNAc biosynthesis, Fru-6P => UDP-MurNAc (module M00995, complete in this genome)
Step 1: D-Fructose 6-phosphate <=> D-Glucosamine 6-phosphate. L-Glutamine + D-Fructose 6-phosphate <=> L-Glutamate + D-Glucosamine 6-phosphate (R00768, EC 2.6.1.16). Catalysed by glutamine---fructose-6-phosphate transaminase (isomerizing): glmS (ACONDI_03064).
Step 2: D-Glucosamine 6-phosphate <=> alpha-D-Glucosamine 1-phosphate. alpha-D-Glucosamine 1-phosphate <=> D-Glucosamine 6-phosphate (R02060, EC 5.4.2.10). Catalysed by phosphoglucosamine mutase: glmM (ACONDI_03063).
Step 3: alpha-D-Glucosamine 1-phosphate <=> N-Acetyl-alpha-D-glucosamine 1-phosphate. Acetyl-CoA + alpha-D-Glucosamine 1-phosphate <=> CoA + N-Acetyl-alpha-D-glucosamine 1-phosphate (R05332, EC 2.3.1.157). Catalysed by bifunctional UDP-N-acetylglucosamine pyrophosphorylase / glucosamine-1-phosphate N-acetyltransferase: glmU (ACONDI_02888).
Step 4: N-Acetyl-alpha-D-glucosamine 1-phosphate <=> UDP-N-acetyl-alpha-D-glucosamine. UTP + N-Acetyl-alpha-D-glucosamine 1-phosphate <=> Diphosphate + UDP-N-acetyl-alpha-D-glucosamine (R00416, EC 2.7.7.23). Catalysed by bifunctional UDP-N-acetylglucosamine pyrophosphorylase / glucosamine-1-phosphate N-acetyltransferase: glmU.
Step 5: UDP-N-acetyl-alpha-D-glucosamine <=> UDP-N-acetyl-3-(1-carboxyvinyl)-D-glucosamine. Phosphoenolpyruvate + UDP-N-acetyl-alpha-D-glucosamine <=> UDP-N-acetyl-3-(1-carboxyvinyl)-D-glucosamine + Orthophosphate (R00660, EC 2.5.1.7). Catalysed by UDP-N-acetylglucosamine 1-carboxyvinyltransferase: murAA_1 (ACONDI_00813), murAA_2 (ACONDI_02711).
Step 6: UDP-N-acetyl-3-(1-carboxyvinyl)-D-glucosamine <=> UDP-N-acetylmuramate. UDP-N-acetylmuramate + NAD+ <=> UDP-N-acetyl-3-(1-carboxyvinyl)-D-glucosamine + NADH + H+ (R03191, EC 1.3.1.98). Catalysed by UDP-N-acetylmuramate dehydrogenase: murB (ACONDI_00812). Alternatively: UDP-N-acetylmuramate + NADP+ <=> UDP-N-acetyl-3-(1-carboxyvinyl)-D-glucosamine + NADPH + H+ (R03192, EC 1.3.1.98). Catalysed by UDP-N-acetylmuramate dehydrogenase: murB.

Tryptophan biosynthesis, chorismate => tryptophan (module M00023, complete in this genome)
Step 1: Chorismate <=> Anthranilate. Chorismate + Ammonia <=> Anthranilate + Pyruvate + H2O (R00985, EC 4.1.3.27). Catalysed by anthranilate synthase component I: trpE (ACONDI_00127); anthranilate synthase component II: pabA_1 (ACONDI_00128). Alternatively: Chorismate + L-Glutamine <=> Anthranilate + Pyruvate + L-Glutamate (R00986, EC 4.1.3.27). Catalysed by anthranilate synthase component I: trpE; anthranilate synthase component II: pabA_1.
Step 2: Anthranilate <=> N-(5-Phospho-D-ribosyl)anthranilate. N-(5-Phospho-D-ribosyl)anthranilate + Diphosphate <=> Anthranilate + 5-Phospho-alpha-D-ribose 1-diphosphate (R01073, EC 2.4.2.18). Catalysed by anthranilate phosphoribosyltransferase: trpD (ACONDI_00129).
Step 3: N-(5-Phospho-D-ribosyl)anthranilate <=> 1-(2-Carboxyphenylamino)-1-deoxy-D-ribulose 5-phosphate (R03509, EC 5.3.1.24). Catalysed by phosphoribosylanthranilate isomerase: trpF (ACONDI_00131).
Step 4: 1-(2-Carboxyphenylamino)-1-deoxy-D-ribulose 5-phosphate <=> Indoleglycerol phosphate. 1-(2-Carboxyphenylamino)-1-deoxy-D-ribulose 5-phosphate <=> Indoleglycerol phosphate + CO2 + H2O (R03508, EC 4.1.1.48). Catalysed by indole-3-glycerol phosphate synthase: trpC (ACONDI_00130).
Step 5: Indoleglycerol phosphate <=> L-Tryptophan. L-Serine + Indoleglycerol phosphate <=> L-Tryptophan + D-Glyceraldehyde 3-phosphate + H2O (R02722, EC 4.2.1.20). Catalysed by tryptophan synthase alpha chain: trpA (ACONDI_00133); tryptophan synthase beta chain: trpB_1 (ACONDI_00132); tryptophan synthase beta chain: trpB_2 (ACONDI_01365).

Threonine biosynthesis, aspartate => homoserine => threonine (module M00018, complete in this genome)
Step 1: L-Aspartate <=> 4-Phospho-L-aspartate. Reaction R00480 (lysC_1, lysC_2, ACONDI_02487), as in step 1 of module M00527.
Step 2: 4-Phospho-L-aspartate <=> L-Aspartate 4-semialdehyde. Reaction R02291 (asd2), as in step 2 of module M00527.
Step 3: L-Aspartate 4-semialdehyde <=> L-Homoserine. L-Homoserine + NAD+ <=> L-Aspartate 4-semialdehyde + NADH + H+ (R01773, EC 1.1.1.3). Catalysed by homoserine dehydrogenase: hom (ACONDI_02490). Alternatively: L-Homoserine + NADP+ <=> L-Aspartate 4-semialdehyde + NADPH + H+ (R01775, EC 1.1.1.3). Catalysed by homoserine dehydrogenase: hom.
Step 4: L-Homoserine <=> O-Phospho-L-homoserine. ATP + L-Homoserine <=> ADP + O-Phospho-L-homoserine (R01771, EC 2.7.1.39). Catalysed by homoserine kinase: thrB (ACONDI_02488).
Step 5: O-Phospho-L-homoserine <=> L-Threonine. O-Phospho-L-homoserine + H2O <=> L-Threonine + Orthophosphate (R01466, EC 4.2.3.1). Catalysed by threonine synthase: thrC (ACONDI_02489).

Ornithine biosynthesis, glutamate => ornithine (module M00028, complete in this genome)
Step 1: L-Glutamate <=> N-Acetyl-L-glutamate. Acetyl-CoA + L-Glutamate <=> CoA + N-Acetyl-L-glutamate (R00259, EC 2.3.1.1). Catalysed by glutamate N-acetyltransferase / amino-acid N-acetyltransferase: argJ_2 (ACONDI_02165).
Step 2: N-Acetyl-L-glutamate <=> N-Acetyl-L-glutamate 5-phosphate. ATP + N-Acetyl-L-glutamate <=> ADP + N-Acetyl-L-glutamate 5-phosphate (R02649, EC 2.7.2.8). Catalysed by acetylglutamate kinase: argB (ACONDI_02163).
Step 3: N-Acetyl-L-glutamate 5-phosphate <=> N-Acetyl-L-glutamate 5-semialdehyde. N-Acetyl-L-glutamate 5-semialdehyde + Orthophosphate + NADP+ <=> N-Acetyl-L-glutamate 5-phosphate + NADPH + H+ (R03443, EC 1.2.1.38). Catalysed by N-acetyl-gamma-glutamyl-phosphate reductase: argC (ACONDI_02166).
Step 4: N-Acetyl-L-glutamate 5-semialdehyde <=> N-Acetylornithine. N-Acetylornithine + 2-Oxoglutarate <=> N-Acetyl-L-glutamate 5-semialdehyde + L-Glutamate (R02283, EC 2.6.1.11). Catalysed by acetylornithine/N-succinyldiaminopimelate aminotransferase: argD (ACONDI_02162).
Step 5: N-Acetylornithine <=> L-Ornithine. N-Acetylornithine + L-Glutamate <=> L-Ornithine + N-Acetyl-L-glutamate (R02282, EC 2.3.1.35). Catalysed by glutamate N-acetyltransferase / amino-acid N-acetyltransferase: argJ_2.

Guanine ribonucleotide biosynthesis, IMP => GDP,GTP (module M00050, complete in this genome)
Step 1: IMP <=> Xanthosine 5'-phosphate. IMP + NAD+ + H2O <=> Xanthosine 5'-phosphate + NADH + H+ (R01130, EC 1.1.1.205). Catalysed by IMP dehydrogenase: guaB_3 (ACONDI_02853).
Step 2: Xanthosine 5'-phosphate <=> GMP. ATP + Xanthosine 5'-phosphate + Ammonia <=> AMP + Diphosphate + GMP (R01230, EC 6.3.5.2). Catalysed by GMP synthase (glutamine-hydrolysing): guaA (ACONDI_02142). Alternatively: ATP + Xanthosine 5'-phosphate + L-Glutamine + H2O <=> AMP + Diphosphate + GMP + L-Glutamate (R01231, EC 6.3.5.2). Catalysed by GMP synthase (glutamine-hydrolysing): guaA.
Step 3: GMP <=> GDP. ATP + GMP <=> ADP + GDP (R00332, EC 2.7.4.8). Catalysed by guanylate kinase: gmk (ACONDI_00845).
Step 4: GDP <=> GTP. ATP + GDP <=> ADP + GTP (R00330, EC 2.7.4.6). Catalysed by nucleoside-diphosphate kinase: ndk (ACONDI_01146).

Pyrimidine ribonucleotide biosynthesis, UMP => UDP/UTP,CDP/CTP (module M00052, complete in this genome)
Step 1: UMP <=> UDP. ATP + UMP <=> ADP + UDP (R00158, EC 2.7.4.22). Catalysed by uridylate kinase: pyrH (ACONDI_00949).
Step 2: UDP <=> UTP. ATP + UDP <=> ADP + UTP (R00156, EC 2.7.4.6). Catalysed by nucleoside-diphosphate kinase: ndk.
Step 3: UTP <=> CTP. ATP + UTP + Ammonia <=> ADP + Orthophosphate + CTP (R00571, EC 6.3.4.2). Catalysed by CTP synthase: pyrG (ACONDI_02751). Alternatively: ATP + UTP + L-Glutamine + H2O <=> ADP + Orthophosphate + CTP + L-Glutamate (R00573, EC 6.3.4.2). Catalysed by CTP synthase: pyrG.
Step 4: CTP <=> CDP. ATP + CDP <=> ADP + CTP (R00570, EC 2.7.4.6). Catalysed by nucleoside-diphosphate kinase: ndk.

Citrate cycle, first carbon oxidation, oxaloacetate => 2-oxoglutarate (module M00010, complete in this genome)
Step 1: Oxaloacetate + Acetyl-CoA <=> Citrate. Citrate + CoA <=> Acetyl-CoA + H2O + Oxaloacetate (R00351, EC 2.3.3.3). Catalysed by citrate (Re)-synthase: ACONDI_00268.
Step 2: Citrate <=> Isocitrate. Citrate <=> cis-Aconitate + H2O (R01325, EC 4.2.1.3). Catalysed by aconitate hydratase 2 / 2-methylisocitrate dehydratase: acnB (ACONDI_00267). Then: Isocitrate <=> cis-Aconitate + H2O (R01900, EC 4.2.1.3). Catalysed by aconitate hydratase 2 / 2-methylisocitrate dehydratase: acnB. Alternatively: Citrate <=> Isocitrate (R01324, EC 4.2.1.3). Catalysed by aconitate hydratase 2 / 2-methylisocitrate dehydratase: acnB.
Step 3: Isocitrate <=> 2-Oxoglutarate. Isocitrate + NAD+ <=> 2-Oxoglutarate + CO2 + NADH + H+ (R00709, EC 1.1.1.41). Catalysed by isocitrate dehydrogenase (NAD+): icd (ACONDI_00266).

Pantothenate biosynthesis, valine/L-aspartate => pantothenate (module M00119, complete in this genome)
Step 1: L-Valine <=> 3-Methyl-2-oxobutanoic acid. Reaction R01214 (ilvE), as in step 5 of module M00019.
Step 2: 3-Methyl-2-oxobutanoic acid <=> 2-Dehydropantoate. 5,10-Methylenetetrahydrofolate + 3-Methyl-2-oxobutanoic acid + H2O <=> Tetrahydrofolate + 2-Dehydropantoate (R01226, EC 2.1.2.11). Catalysed by 3-methyl-2-oxobutanoate hydroxymethyltransferase: panB (ACONDI_02434).
Step 3: 2-Dehydropantoate <=> (R)-Pantoate. (R)-Pantoate + NADP+ <=> 2-Dehydropantoate + NADPH + H+ (R02472, EC 1.1.1.169). Catalysed by 2-dehydropantoate 2-reductase: ACONDI_01815.
Step 4: New starting compound: L-Aspartate <=> beta-Alanine. L-Aspartate <=> beta-Alanine + CO2 (R00489, EC 4.1.1.11). Catalysed by aspartate 1-decarboxylase: panD (ACONDI_02929).
Step 5: (R)-Pantoate + beta-Alanine <=> Pantothenate. ATP + (R)-Pantoate + beta-Alanine <=> AMP + Diphosphate + Pantothenate (R02473, EC 6.3.2.1). Catalysed by pantoate--beta-alanine ligase: panC (ACONDI_02433).

Pentose phosphate pathway, non-oxidative phase, fructose-6P => ribose-5P (module M00007, complete in this genome)
Step 1: D-Fructose 6-phosphate + D-Glyceraldehyde 3-phosphate <=> D-Erythrose 4-phosphate + D-Xylulose 5-phosphate (R01067, EC 2.2.1.1). Catalysed by transketolase: dxs_2 (ACONDI_02547), tktB (ACONDI_02548).
Step 2: D-Erythrose 4-phosphate + D-Fructose 6-phosphate <=> Sedoheptulose 7-phosphate + D-Glyceraldehyde 3-phosphate. Sedoheptulose 7-phosphate + D-Glyceraldehyde 3-phosphate <=> D-Erythrose 4-phosphate + D-Fructose 6-phosphate (R08575, EC 2.2.1.2). Catalysed by transaldolase: tal (ACONDI_02745).
Step 3: Sedoheptulose 7-phosphate + D-Glyceraldehyde 3-phosphate <=> D-Ribose 5-phosphate + D-Xylulose 5-phosphate (R01641, EC 2.2.1.1). Catalysed by transketolase: dxs_2, tktB.
Step 4: D-Xylulose 5-phosphate <=> D-Ribulose 5-phosphate. D-Ribulose 5-phosphate <=> D-Xylulose 5-phosphate (R01529, EC 5.1.3.1). Catalysed by ribulose-phosphate 3-epimerase: rpe (ACONDI_00858).
Step 5: D-Ribulose 5-phosphate <=> D-Ribose 5-phosphate. D-Ribose 5-phosphate <=> D-Ribulose 5-phosphate (R01056, EC 5.3.1.6). Catalysed by ribose 5-phosphate isomerase B: ywlF (ACONDI_02730).

Coenzyme A biosynthesis, pantothenate => CoA (module M00120, complete in this genome)
Step 1: Pantothenate <=> D-4'-Phosphopantothenate. ATP + Pantothenate <=> ADP + D-4'-Phosphopantothenate (R03018, EC 2.7.1.33). Catalysed by type III pantothenate kinase: coaX (ACONDI_02912).
Step 2: D-4'-Phosphopantothenate <=> (R)-4'-Phosphopantothenoyl-L-cysteine. CTP + D-4'-Phosphopantothenate + L-Cysteine <=> CMP + Diphosphate + (R)-4'-Phosphopantothenoyl-L-cysteine (R04231, EC 6.3.2.5). Catalysed by phosphopantothenoylcysteine decarboxylase / phosphopantothenate---cysteine ligase: coaBC (ACONDI_00847).
Step 3: (R)-4'-Phosphopantothenoyl-L-cysteine <=> Pantetheine 4'-phosphate. (R)-4'-Phosphopantothenoyl-L-cysteine <=> Pantetheine 4'-phosphate + CO2 (R03269, EC 4.1.1.36). Catalysed by phosphopantothenoylcysteine decarboxylase / phosphopantothenate---cysteine ligase: coaBC.
Step 4: Pantetheine 4'-phosphate <=> Dephospho-CoA. ATP + Pantetheine 4'-phosphate <=> Diphosphate + Dephospho-CoA (R03035, EC 2.7.7.3). Catalysed by pantetheine-phosphate adenylyltransferase: coaD (ACONDI_00866).
Step 5: Dephospho-CoA <=> CoA. ATP + Dephospho-CoA <=> ADP + CoA (R00130, EC 2.7.1.24). Catalysed by dephospho-CoA kinase: coaE (ACONDI_00086).

Adenine ribonucleotide biosynthesis, IMP => ADP,ATP (module M00049, complete in this genome)
Step 1: IMP <=> N6-(1,2-Dicarboxyethyl)-AMP. GTP + IMP + L-Aspartate <=> GDP + Orthophosphate + N6-(1,2-Dicarboxyethyl)-AMP (R01135, EC 6.3.4.4). Catalysed by adenylosuccinate synthase: purA (ACONDI_02775).
Step 2: N6-(1,2-Dicarboxyethyl)-AMP <=> AMP. N6-(1,2-Dicarboxyethyl)-AMP <=> Fumarate + AMP (R01083, EC 4.3.2.2). Catalysed by adenylosuccinate lyase: purB.
Step 3: AMP <=> ADP. ATP + AMP <=> 2 ADP (R00127, EC 2.7.4.3). Catalysed by adenylate kinase: adk (ACONDI_03042).
Step 4: ADP <=> ATP. ATP + NDP <=> ADP + Nucleoside triphosphate (R00331, EC 2.7.4.6). Catalysed by nucleoside-diphosphate kinase: ndk.

C1-unit interconversion, prokaryotes (module M00140, complete in this genome)
Step 1: Tetrahydrofolate <=> 5,10-Methylenetetrahydrofolate. 5,10-Methylenetetrahydrofolate + Glycine + H2O <=> Tetrahydrofolate + L-Serine (R00945, EC 2.1.2.1). Catalysed by glycine hydroxymethyltransferase: glyA (ACONDI_02729).
